Lactobacillus salivarius strain KLW010 (Tjmoutinho/Lactobacillus): Pyruvate metabolism
Organism: Ligilactobacillus salivarius
8 reactions and 13 genes.
The model file names no subsystems; reactions are grouped by the subsystem or pathway that their identifiers have in BiGG, VMH, KEGG or MetaCyc, so a group may be only a fragment of its pathway.

reaction | equation | compartment | EC | gene rule | PMID
rxn00146_c: (R)-Lactate:ferricytochrome-c 2-oxidoreductase | 2 Cytochrome c3+ + D-Lactate <-> Pyruvate + 2 H+ + 2 Cytochrome c2+ | cytosol | 1.1.2.4 | 1624__SBML_DOTdSBML_DOT__peg_._2110 or 1624__SBML_DOTdSBML_DOT__peg_._880 or 1624__SBML_DOTdSBML_DOT__peg_._881 | -
rxn00152_c: Pyruvate:oxygen 2-oxidoreductase (phosphorylating) | O2 + Phosphate + Pyruvate + H+ -> CO2 + H2O2 + Acetylphosphate | cytosol | 1.2.3.3 | 1624__SBML_DOTdSBML_DOT__peg_._1309 or 1624__SBML_DOTdSBML_DOT__peg_._34 | -
rxn00227_c: Acetyl phosphate phosphohydrolase | H2O + Acetylphosphate -> Phosphate + Acetate + H+ | cytosol | 3.6.1.7 | 1624__SBML_DOTdSBML_DOT__peg_._1168 | -
rxn00500_c: (R)-Lactate:NAD+ oxidoreductase | NAD + D-Lactate <-> NADH + Pyruvate + H+ | cytosol | 1.1.1.28 | (1624__SBML_DOTdSBML_DOT__peg_._2110 or 1624__SBML_DOTdSBML_DOT__peg_._880 or 1624__SBML_DOTdSBML_DOT__peg_._881) or (1624__SBML_DOTdSBML_DOT__peg_._2110 or 1624__SBML_DOTdSBML_DOT__peg_._880 or 1624__SBML_DOTdSBML_DOT__peg_._881) | -
rxn00145_c: (S)-Lactate:ferricytochrome-c 2-oxidoreductase | 2 Cytochrome c3+ + L-Lactate <-> Pyruvate + 2 H+ + 2 Cytochrome c2+ | cytosol | 1.1.2.3 | 1624__SBML_DOTdSBML_DOT__peg_._1542 or 1624__SBML_DOTdSBML_DOT__peg_._696 or 1624__SBML_DOTdSBML_DOT__peg_._930 | -
rxn00157_c: Acetyl-CoA:formate C-acetyltransferase | Acetyl-CoA + Formate <-> CoA + Pyruvate | cytosol | 2.3.1.54 | 1624__SBML_DOTdSBML_DOT__peg_._623 or 1624__SBML_DOTdSBML_DOT__peg_._624 | -
rxn00162_c: oxaloacetate carboxy-lyase (pyruvate-forming) | Oxaloacetate + H+ -> CO2 + Pyruvate | cytosol | 1.1.1.38, 1.1.1.40, 4.1.1.112 | 1624__SBML_DOTdSBML_DOT__peg_._730 | -
rxn00159_c: (S)-malate:NAD+ oxidoreductase (decarboxylating) | NAD + L-Malate -> NADH + CO2 + Pyruvate | cytosol | 1.1.1.38, 1.1.1.39 | 1624__SBML_DOTdSBML_DOT__peg_._432 | -